Lactobacillus hordei DSM 19519 (Tjmoutinho/Lactobacillus): Transport
Organism: Liquorilactobacillus hordei DSM 19519
89 reactions and 68 genes.
The model file names no subsystems; reactions are grouped by the subsystem or pathway that their identifiers have in BiGG, VMH, KEGG or MetaCyc, so a group may be only a fragment of its pathway.

- 2 H+ [cytosol] + H2 [cytosol] + Ubiquinone-8 [cytosol] -> 2 H+ [extracellular] + Ubiquinol-8 [cytosol]. hydrogenase (ubiquinone-8: 2 protons) (EC 1.18.99.1), encoded by 1423759_._3_._peg_._422.
- H2O [cytosol] + ATP [cytosol] + L-methionine R-oxide [extracellular] -> ADP [cytosol] + Phosphate [cytosol] + H+ [cytosol] + L-methionine R-oxide [cytosol]. L-methionine R-oxide transport via ABC system, encoded by 1423759_._3_._peg_._1491 and 1423759_._3_._peg_._1493.
- H2O [cytosol] + ATP [cytosol] + Pb [cytosol] -> ADP [cytosol] + Phosphate [cytosol] + H+ [cytosol] + Pb [extracellular]. Lead (Pb+2) ABC transporter, encoded by 1423759_._3_._peg_._1973 or 1423759_._3_._peg_._656 or 1423759_._3_._peg_._657.
- H2O [cytosol] + ATP [cytosol] + L-alanylglycine [extracellular] -> ADP [cytosol] + Phosphate [cytosol] + H+ [cytosol] + L-alanylglycine [cytosol]. oligopeptide-transporting ATPase (EC 3.6.3.23, 3.A.1.5.-), encoded by (1423759_._3_._peg_._1024 or 1423759_._3_._peg_._2337) or (1423759_._3_._peg_._1026 or 1423759_._3_._peg_._2335) or (1423759_._3_._peg_._1025 or 1423759_._3_._peg_._2336) or (1423759_._3_._peg_._1028 or 1423759_._3_._peg_._141 or 1423759_._3_._peg_._2266 or 1423759_._3_._peg_._2333 or 1423759_._3_._peg_._411 or 1423759_._3_._peg_._653 or 1423759_._3_._peg_._669).
- H2O [cytosol] + ATP [cytosol] + ala-L-Thr-L [extracellular] -> ADP [cytosol] + Phosphate [cytosol] + H+ [cytosol] + ala-L-Thr-L [cytosol]. Dipeptide transport via ABC system (ala-thr) (EC 3.A.1.5.-), encoded by (1423759_._3_._peg_._1024 or 1423759_._3_._peg_._2337) or (1423759_._3_._peg_._1026 or 1423759_._3_._peg_._2335) or (1423759_._3_._peg_._1025 or 1423759_._3_._peg_._2336) or (1423759_._3_._peg_._1028 or 1423759_._3_._peg_._141 or 1423759_._3_._peg_._2266 or 1423759_._3_._peg_._2333 or 1423759_._3_._peg_._411 or 1423759_._3_._peg_._653 or 1423759_._3_._peg_._669).
- H2O [cytosol] + ATP [cytosol] + ala-L-glu-L [extracellular] -> ADP [cytosol] + Phosphate [cytosol] + H+ [cytosol] + ala-L-glu-L [cytosol]. Dipeptide transport via ABC system (ala-glu) (EC 3.A.1.5.-), encoded by (1423759_._3_._peg_._1024 or 1423759_._3_._peg_._2337) or (1423759_._3_._peg_._1026 or 1423759_._3_._peg_._2335) or (1423759_._3_._peg_._1025 or 1423759_._3_._peg_._2336) or (1423759_._3_._peg_._1028 or 1423759_._3_._peg_._141 or 1423759_._3_._peg_._2266 or 1423759_._3_._peg_._2333 or 1423759_._3_._peg_._411 or 1423759_._3_._peg_._653 or 1423759_._3_._peg_._669).
- Phosphoenolpyruvate [cytosol] + Salicin [extracellular] <-> Pyruvate [cytosol] + Salicin-6P [cytosol]. salicin transport via PEP:Pyr PTS, encoded by 1423759_._3_._peg_._1557 and 1423759_._3_._peg_._892 and 1423759_._3_._peg_._892 and 1423759_._3_._peg_._892.
- Phosphoenolpyruvate [cytosol] + GLUM [extracellular] <-> Pyruvate [cytosol] + D-Glucosamine phosphate [cytosol]. D-glucosamine transport via PEP:Pyr PTS, encoded by 1423759_._3_._peg_._1557.
- Phosphoenolpyruvate [cytosol] + D-Fructose [extracellular] <-> Pyruvate [cytosol] + D-fructose-1-phosphate [cytosol]. D-fructose transport via PEP:Pyr PTS, encoded by (1423759_._3_._peg_._2154 or 1423759_._3_._peg_._372) and (1423759_._3_._peg_._2154 or 1423759_._3_._peg_._372) and (1423759_._3_._peg_._2154 or 1423759_._3_._peg_._372) and 1423759_._3_._peg_._1557.
- Phosphoenolpyruvate [cytosol] + D-Mannitol [extracellular] <-> Pyruvate [cytosol] + D-mannitol-1-phosphate [cytosol]. mannitol transport via PEP:Pyr PTS, encoded by 1423759_._3_._peg_._1557 and 1423759_._3_._peg_._426 and 1423759_._3_._peg_._428 and 1423759_._3_._peg_._428.
- Phosphoenolpyruvate [cytosol] + Maltose [extracellular] <-> Pyruvate [cytosol] + maltose-6-phosphate [cytosol]. maltose transport via PEP:Pyr PTS, encoded by 1423759_._3_._peg_._1557.
- Phosphoenolpyruvate [cytosol] + Sucrose [extracellular] <-> Pyruvate [cytosol] + 6-Phosphosucrose [cytosol]. sucrose transport via PEP:Pyr PTS, encoded by 1423759_._3_._peg_._1557 and 1423759_._3_._peg_._758 and 1423759_._3_._peg_._758.
- Phosphoenolpyruvate [cytosol] + Dulcose [extracellular] <-> Pyruvate [cytosol] + Galactitol 1-phosphate [cytosol]. Galactitol transport via PEP:Pyr PTS, encoded by 1423759_._3_._peg_._1557.
- Phosphoenolpyruvate [cytosol] + N-Acetyl-D-glucosamine [extracellular] <-> Pyruvate [cytosol] + N-Acetyl-D-glucosamine 6-phosphate [cytosol]. N-Acetyl-D-glucosamine transport via PEP:Pyr PTS, encoded by 1423759_._3_._peg_._1557.
- Phosphoenolpyruvate [cytosol] + Ursin [extracellular] <-> Pyruvate [cytosol] + Arbutin-6P [cytosol]. arbutin transport via PEP:Pyr PTS, encoded by 1423759_._3_._peg_._1557 and 1423759_._3_._peg_._892 and 1423759_._3_._peg_._892 and 1423759_._3_._peg_._892.
- Phosphoenolpyruvate [cytosol] + Sorbitol [extracellular] <-> Pyruvate [cytosol] + Sorbitol 6-phosphate [cytosol]. D-sorbitol transport via PEP:Pyr PTS, encoded by 1423759_._3_._peg_._1557.
- Phosphoenolpyruvate [cytosol] + D-Mannose [extracellular] <-> Pyruvate [cytosol] + D-mannose-6-phosphate [cytosol]. D-mannose transport via PEP:Pyr PTS, encoded by 1423759_._3_._peg_._405 or ((1423759_._3_._peg_._407 or 1423759_._3_._peg_._408) and (1423759_._3_._peg_._407 or 1423759_._3_._peg_._408) and 1423759_._3_._peg_._1557 and 1423759_._3_._peg_._406).
- D-Glucose [extracellular] + Phosphoenolpyruvate [cytosol] <-> Pyruvate [cytosol] + D-glucose-6-phosphate [cytosol]. D-glucose transport via PEP:Pyr PTS, encoded by 1423759_._3_._peg_._1557.
- Phosphoenolpyruvate [cytosol] + TRHL [extracellular] <-> Pyruvate [cytosol] + Trehalose 6-phosphate [cytosol]. trehalose transport via PEP:Pyr PTS, encoded by 1423759_._3_._peg_._1557.
- Phosphoenolpyruvate [cytosol] + CELB [extracellular] <-> Pyruvate [cytosol] + cellobiose 6-phoshate [cytosol]. cellobiose transport via PEP:Pyr PTS, encoded by ((1423759_._3_._peg_._2120 or 1423759_._3_._peg_._343) and (1423759_._3_._peg_._2122 or 1423759_._3_._peg_._345)) or (1423759_._3_._peg_._1869 or 1423759_._3_._peg_._2121).
- H2O [cytosol] + ATP [cytosol] + Cd2+ [cytosol] -> ADP [cytosol] + Phosphate [cytosol] + H+ [cytosol] + Cd2+ [extracellular]. Cadmium-translocating P-type ATPase (EC 3.6.3.3, 3.6.3.46, 3.A.3.-.-), encoded by 1423759_._3_._peg_._1973 or 1423759_._3_._peg_._656 or 1423759_._3_._peg_._657.
- H2O [cytosol] + ATP [cytosol] + Glycerol-3-phosphate [extracellular] -> ADP [cytosol] + Phosphate [cytosol] + H+ [cytosol] + Glycerol-3-phosphate [cytosol]. ATP phosphohydrolase (glycerol-3-phosphate-importing) (EC 3.6.3.20, 7.6.2.j), encoded by 1423759_._3_._peg_._2260 or 1423759_._3_._peg_._2262 or 1423759_._3_._peg_._2261.
- H2O [cytosol] -> H2O [extracellular]. H2Ot5, no gene assigned.
- H2O [cytosol] + ATP [cytosol] + Cys-Gly [extracellular] -> ADP [cytosol] + Phosphate [cytosol] + H+ [cytosol] + Cys-Gly [cytosol]. oligopeptide-transporting ATPase (EC 3.6.3.23, 3.A.1.5.-), encoded by (1423759_._3_._peg_._1024 or 1423759_._3_._peg_._2337) or (1423759_._3_._peg_._1026 or 1423759_._3_._peg_._2335) or (1423759_._3_._peg_._1025 or 1423759_._3_._peg_._2336) or (1423759_._3_._peg_._1028 or 1423759_._3_._peg_._141 or 1423759_._3_._peg_._2266 or 1423759_._3_._peg_._2333 or 1423759_._3_._peg_._411 or 1423759_._3_._peg_._653 or 1423759_._3_._peg_._669).
- NH3 [extracellular] <-> NH3 [cytosol]. Ammonia transport via diffusion, encoded by 1423759_._3_._peg_._1878.
- H2O [cytosol] + ATP [cytosol] + Ni2+ [extracellular] -> ADP [cytosol] + Phosphate [cytosol] + H+ [cytosol] + Ni2+ [cytosol]. nickel transport via ABC system (EC 3.6.3.24, 7.2.2.i), encoded by 1423759_._3_._peg_._1849 or 1423759_._3_._peg_._2047.
- H2O [cytosol] + ATP [cytosol] + Fe2+ [extracellular] -> ADP [cytosol] + Phosphate [cytosol] + H+ [cytosol] + Fe2+ [cytosol]. iron (II) transport via ABC system, encoded by 1423759_._3_._peg_._974.
- H2O [cytosol] + ATP [cytosol] + Gly-Met [extracellular] -> ADP [cytosol] + Phosphate [cytosol] + H+ [cytosol] + Gly-Met [cytosol]. oligopeptide-transporting ATPase (EC 3.6.3.23, 3.A.1.5.-), encoded by (1423759_._3_._peg_._1024 or 1423759_._3_._peg_._2337) or (1423759_._3_._peg_._1026 or 1423759_._3_._peg_._2335) or (1423759_._3_._peg_._1025 or 1423759_._3_._peg_._2336) or (1423759_._3_._peg_._1028 or 1423759_._3_._peg_._141 or 1423759_._3_._peg_._2266 or 1423759_._3_._peg_._2333 or 1423759_._3_._peg_._411 or 1423759_._3_._peg_._653 or 1423759_._3_._peg_._669).
- H2O [cytosol] + ATP [cytosol] + Phosphate [extracellular] <-> ADP [cytosol] + 2 Phosphate [cytosol] + H+ [cytosol]. phosphate-transporting ATPase (EC 3.6.3.27, 3.A.1.7.-, 7.3.2.1), encoded by (1423759_._3_._peg_._977 or 1423759_._3_._peg_._978) and 1423759_._3_._peg_._979 and 1423759_._3_._peg_._980 and 1423759_._3_._peg_._981.
- H2O [cytosol] + ATP [cytosol] + L-Methionine [extracellular] -> ADP [cytosol] + Phosphate [cytosol] + L-Methionine [cytosol] + H+ [cytosol]. nonpolar-amino-acid-transporting ATPase (EC 3.6.3.22), encoded by 1423759_._3_._peg_._1491 and 1423759_._3_._peg_._1493.
- 0.5 O2 [cytosol] + 2.5 H+ [cytosol] + Ubiquinol-8 [cytosol] -> H2O [cytosol] + 2.5 H+ [extracellular] + Ubiquinone-8 [cytosol]. cytochrome oxidase bo3 (ubiquinol-8: 2.5 protons), encoded by 1423759_._3_._peg_._421 and 1423759_._3_._peg_._422.
- H2O [cytosol] + ATP [cytosol] + ala-L-asp-L [extracellular] -> ADP [cytosol] + Phosphate [cytosol] + H+ [cytosol] + ala-L-asp-L [cytosol]. oligopeptide-transporting ATPase (EC 3.6.3.23, 3.A.1.5.-), encoded by (1423759_._3_._peg_._1024 or 1423759_._3_._peg_._2337) or (1423759_._3_._peg_._1026 or 1423759_._3_._peg_._2335) or (1423759_._3_._peg_._1025 or 1423759_._3_._peg_._2336) or (1423759_._3_._peg_._1028 or 1423759_._3_._peg_._141 or 1423759_._3_._peg_._2266 or 1423759_._3_._peg_._2333 or 1423759_._3_._peg_._411 or 1423759_._3_._peg_._653 or 1423759_._3_._peg_._669).
- H2O [cytosol] + ATP [cytosol] + Gly-Phe [extracellular] -> ADP [cytosol] + Phosphate [cytosol] + H+ [cytosol] + Gly-Phe [cytosol]. Gly-Phe ABC transporters (EC 3.A.1.5.-), encoded by (1423759_._3_._peg_._1024 or 1423759_._3_._peg_._2337) or (1423759_._3_._peg_._1026 or 1423759_._3_._peg_._2335) or (1423759_._3_._peg_._1025 or 1423759_._3_._peg_._2336) or (1423759_._3_._peg_._1028 or 1423759_._3_._peg_._141 or 1423759_._3_._peg_._2266 or 1423759_._3_._peg_._2333 or 1423759_._3_._peg_._411 or 1423759_._3_._peg_._653 or 1423759_._3_._peg_._669).
- H+ [extracellular] + Xylose [extracellular] <-> H+ [cytosol] + Xylose [cytosol]. D-xylose transport in via proton symport, encoded by 1423759_._3_._peg_._2279.
- H2O [cytosol] + ATP [cytosol] + D-Methionine [extracellular] -> ADP [cytosol] + Phosphate [cytosol] + H+ [cytosol] + D-Methionine [cytosol]. D-methionine transport via ABC system (EC 7.4.2.j), encoded by 1423759_._3_._peg_._1491 and 1423759_._3_._peg_._1493.
- H2O [cytosol] + ATP [cytosol] + Gly-Cys [extracellular] -> ADP [cytosol] + Phosphate [cytosol] + H+ [cytosol] + Gly-Cys [cytosol]. Gly-Cys ABC transporters (EC 3.A.1.5.-), encoded by (1423759_._3_._peg_._1024 or 1423759_._3_._peg_._2337) or (1423759_._3_._peg_._1026 or 1423759_._3_._peg_._2335) or (1423759_._3_._peg_._1025 or 1423759_._3_._peg_._2336) or (1423759_._3_._peg_._1028 or 1423759_._3_._peg_._141 or 1423759_._3_._peg_._2266 or 1423759_._3_._peg_._2333 or 1423759_._3_._peg_._411 or 1423759_._3_._peg_._653 or 1423759_._3_._peg_._669).
- H+ [extracellular] + XAN [extracellular] <-> H+ [cytosol] + XAN [cytosol]. Xanthine ion-coupled transport (EC 2.A.40.-.-), encoded by 1423759_._3_._peg_._2129 or 1423759_._3_._peg_._719.
- H2O [cytosol] + ATP [cytosol] + Gly-Gln [extracellular] -> ADP [cytosol] + Phosphate [cytosol] + H+ [cytosol] + Gly-Gln [cytosol]. oligopeptide-transporting ATPase (EC 3.6.3.23, 3.A.1.5.-), encoded by (1423759_._3_._peg_._1024 or 1423759_._3_._peg_._2337) or (1423759_._3_._peg_._1026 or 1423759_._3_._peg_._2335) or (1423759_._3_._peg_._1025 or 1423759_._3_._peg_._2336) or (1423759_._3_._peg_._1028 or 1423759_._3_._peg_._141 or 1423759_._3_._peg_._2266 or 1423759_._3_._peg_._2333 or 1423759_._3_._peg_._411 or 1423759_._3_._peg_._653 or 1423759_._3_._peg_._669).
- H+ [extracellular] + Allantoin [extracellular] <-> H+ [cytosol] + Allantoin [cytosol]. allantoin transport in via proton symport, encoded by 1423759_._3_._peg_._1930.
- H+ [extracellular] + Riboflavin [extracellular] <-> H+ [cytosol] + Riboflavin [cytosol]. riboflavin transport in via proton symport, encoded by 1423759_._3_._peg_._28.
- H+ [extracellular] + Cytosine [extracellular] <-> H+ [cytosol] + Cytosine [cytosol]. cytosine transport in via proton symport, encoded by 1423759_._3_._peg_._1930.
- H+ [extracellular] + Thiamin [extracellular] <-> H+ [cytosol] + Thiamin [cytosol]. Thiamine transporter, encoded by 1423759_._3_._peg_._1930.
- L-Lysine [extracellular] + H+ [extracellular] <-> L-Lysine [cytosol] + H+ [cytosol]. L-lysine reversible transport via proton symport, encoded by 1423759_._3_._peg_._303.
- H2O [cytosol] + ATP [cytosol] + Gly-Tyr [extracellular] -> ADP [cytosol] + Phosphate [cytosol] + H+ [cytosol] + Gly-Tyr [cytosol]. Gly-Try ABC transporters (EC 3.A.1.5.-), encoded by (1423759_._3_._peg_._1024 or 1423759_._3_._peg_._2337) or (1423759_._3_._peg_._1026 or 1423759_._3_._peg_._2335) or (1423759_._3_._peg_._1025 or 1423759_._3_._peg_._2336) or (1423759_._3_._peg_._1028 or 1423759_._3_._peg_._141 or 1423759_._3_._peg_._2266 or 1423759_._3_._peg_._2333 or 1423759_._3_._peg_._411 or 1423759_._3_._peg_._653 or 1423759_._3_._peg_._669).
- H2O [cytosol] + ATP [cytosol] + fe3 [extracellular] -> ADP [cytosol] + Phosphate [cytosol] + H+ [cytosol] + fe3 [cytosol]. ATP phosphohydrolase (ferric-ion-transporting) (EC 3.6.3.30, 7.2.2.e), no gene assigned.
- H+ [cytosol] + Na+ [extracellular] <-> H+ [extracellular] + Na+ [cytosol]. Proton sodium antiport, encoded by 1423759_._3_._peg_._504.
- Mn2+ [extracellular] + H+ [extracellular] -> Mn2+ [cytosol] + H+ [cytosol]. manganese transport in via proton symport (EC 2.A.55.-.-), encoded by 1423759_._3_._peg_._2247 or 1423759_._3_._peg_._2342 or 1423759_._3_._peg_._2343.
- Co2+ [cytosol] <-> Co2+ [extracellular]. cobalt transport in/out via permease (no H+), encoded by 1423759_._3_._peg_._635 or 1423759_._3_._peg_._957.
- H2O [cytosol] + ATP [cytosol] + L-Methionine S-oxide [extracellular] -> ADP [cytosol] + Phosphate [cytosol] + H+ [cytosol] + L-Methionine S-oxide [cytosol]. L-methionine S-oxide transport via ABC system, encoded by 1423759_._3_._peg_._1491 and 1423759_._3_._peg_._1493.
- Cl- [cytosol] <-> Cl- [extracellular]. chlorideion transport out via diffusion, encoded by 1423759_._3_._peg_._580.
- H2O [cytosol] + ATP [cytosol] + Hg2+ [cytosol] -> ADP [cytosol] + Phosphate [cytosol] + H+ [cytosol] + Hg2+ [extracellular]. Mercury (Hg+2) ABC transporter, encoded by 1423759_._3_._peg_._1973 or 1423759_._3_._peg_._656 or 1423759_._3_._peg_._657.
- H2O [cytosol] + ATP [cytosol] + Ala-Leu [extracellular] -> ADP [cytosol] + Phosphate [cytosol] + H+ [cytosol] + Ala-Leu [cytosol]. oligopeptide-transporting ATPase (EC 3.6.3.23, 3.A.1.5.-), encoded by (1423759_._3_._peg_._1024 or 1423759_._3_._peg_._2337) or (1423759_._3_._peg_._1026 or 1423759_._3_._peg_._2335) or (1423759_._3_._peg_._1025 or 1423759_._3_._peg_._2336) or (1423759_._3_._peg_._1028 or 1423759_._3_._peg_._141 or 1423759_._3_._peg_._2266 or 1423759_._3_._peg_._2333 or 1423759_._3_._peg_._411 or 1423759_._3_._peg_._653 or 1423759_._3_._peg_._669).
- H2O [cytosol] + ATP [cytosol] + gly-asp-L [extracellular] -> ADP [cytosol] + Phosphate [cytosol] + H+ [cytosol] + gly-asp-L [cytosol]. oligopeptide-transporting ATPase (EC 3.6.3.23), encoded by (1423759_._3_._peg_._1024 or 1423759_._3_._peg_._2337) or (1423759_._3_._peg_._1026 or 1423759_._3_._peg_._2335) or (1423759_._3_._peg_._1025 or 1423759_._3_._peg_._2336) or (1423759_._3_._peg_._1028 or 1423759_._3_._peg_._141 or 1423759_._3_._peg_._2266 or 1423759_._3_._peg_._2333 or 1423759_._3_._peg_._411 or 1423759_._3_._peg_._653 or 1423759_._3_._peg_._669).
- 0.5 O2 [cytosol] + 2 H+ [cytosol] + Menaquinol 8 [cytosol] -> H2O [cytosol] + 2 H+ [extracellular] + Menaquinone 8 [cytosol]. cytochrome oxidase bd (menaquinol-8: 2 protons), encoded by 1423759_._3_._peg_._422 or 1423759_._3_._peg_._421.
- H+ [extracellular] + HYXN [extracellular] <-> H+ [cytosol] + HYXN [cytosol]. Hypoxanthine ion-coupled transport, encoded by 1423759_._3_._peg_._1639.
- H2O [cytosol] + ATP [cytosol] + gly-pro-L [extracellular] -> ADP [cytosol] + Phosphate [cytosol] + H+ [cytosol] + gly-pro-L [cytosol]. Dipeptide transport via ABC system (gly-pro-L) (EC 3.A.1.5.-), encoded by (1423759_._3_._peg_._1024 or 1423759_._3_._peg_._2337) or (1423759_._3_._peg_._1026 or 1423759_._3_._peg_._2335) or (1423759_._3_._peg_._1025 or 1423759_._3_._peg_._2336) or (1423759_._3_._peg_._1028 or 1423759_._3_._peg_._141 or 1423759_._3_._peg_._2266 or 1423759_._3_._peg_._2333 or 1423759_._3_._peg_._411 or 1423759_._3_._peg_._653 or 1423759_._3_._peg_._669).
- H2O [cytosol] + ATP [cytosol] + Gly-Leu [extracellular] -> ADP [cytosol] + Phosphate [cytosol] + H+ [cytosol] + Gly-Leu [cytosol]. Gly-Leu ABC transporters (EC 3.A.1.5.-), encoded by (1423759_._3_._peg_._1024 or 1423759_._3_._peg_._2337) or (1423759_._3_._peg_._1026 or 1423759_._3_._peg_._2335) or (1423759_._3_._peg_._1025 or 1423759_._3_._peg_._2336) or (1423759_._3_._peg_._1028 or 1423759_._3_._peg_._141 or 1423759_._3_._peg_._2266 or 1423759_._3_._peg_._2333 or 1423759_._3_._peg_._411 or 1423759_._3_._peg_._653 or 1423759_._3_._peg_._669).
- H2O [cytosol] + ATP [cytosol] + BIOT [extracellular] -> ADP [cytosol] + Phosphate [cytosol] + H+ [cytosol] + BIOT [cytosol]. Biotin ABC transporter, encoded by 1423759_._3_._peg_._1971.
- O2 [extracellular] <-> O2 [cytosol]. O2 transport via diffusion, no gene assigned.
- H2O [cytosol] + ATP [cytosol] + gly-glu-L [extracellular] -> ADP [cytosol] + Phosphate [cytosol] + H+ [cytosol] + gly-glu-L [cytosol]. Dipeptide transport via ABC system (gly-glu), encoded by (1423759_._3_._peg_._1024 or 1423759_._3_._peg_._2337) or (1423759_._3_._peg_._1026 or 1423759_._3_._peg_._2335) or (1423759_._3_._peg_._1025 or 1423759_._3_._peg_._2336) or (1423759_._3_._peg_._1028 or 1423759_._3_._peg_._141 or 1423759_._3_._peg_._2266 or 1423759_._3_._peg_._2333 or 1423759_._3_._peg_._411 or 1423759_._3_._peg_._653 or 1423759_._3_._peg_._669).
- H2O [cytosol] + ATP [cytosol] + Ala-Gln [extracellular] -> ADP [cytosol] + Phosphate [cytosol] + H+ [cytosol] + Ala-Gln [cytosol]. oligopeptide-transporting ATPase (EC 3.6.3.23, 3.A.1.5.-), encoded by (1423759_._3_._peg_._1024 or 1423759_._3_._peg_._2337) or (1423759_._3_._peg_._1026 or 1423759_._3_._peg_._2335) or (1423759_._3_._peg_._1025 or 1423759_._3_._peg_._2336) or (1423759_._3_._peg_._1028 or 1423759_._3_._peg_._141 or 1423759_._3_._peg_._2266 or 1423759_._3_._peg_._2333 or 1423759_._3_._peg_._411 or 1423759_._3_._peg_._653 or 1423759_._3_._peg_._669).
- H+ [extracellular] + Uracil [extracellular] <-> H+ [cytosol] + Uracil [cytosol]. Uracil permease (EC 2.A.40.-.-), encoded by 1423759_._3_._peg_._1930 or 1423759_._3_._peg_._203.
- H2O [cytosol] + ATP [cytosol] + met-L-ala-L [extracellular] -> ADP [cytosol] + Phosphate [cytosol] + H+ [cytosol] + met-L-ala-L [cytosol]. Dipeptide transport via ABC system (met-ala) (EC 3.A.1.5.-), encoded by (1423759_._3_._peg_._1024 or 1423759_._3_._peg_._2337) or (1423759_._3_._peg_._1026 or 1423759_._3_._peg_._2335) or (1423759_._3_._peg_._1025 or 1423759_._3_._peg_._2336) or (1423759_._3_._peg_._1028 or 1423759_._3_._peg_._141 or 1423759_._3_._peg_._2266 or 1423759_._3_._peg_._2333 or 1423759_._3_._peg_._411 or 1423759_._3_._peg_._653 or 1423759_._3_._peg_._669).
- H2O [cytosol] + ATP [cytosol] + gly-asn-L [extracellular] -> ADP [cytosol] + Phosphate [cytosol] + H+ [cytosol] + gly-asn-L [cytosol]. Dipeptide transport via ABC system (gly-asn) (EC 3.A.1.5.-), encoded by (1423759_._3_._peg_._1024 or 1423759_._3_._peg_._2337) or (1423759_._3_._peg_._1026 or 1423759_._3_._peg_._2335) or (1423759_._3_._peg_._1025 or 1423759_._3_._peg_._2336) or (1423759_._3_._peg_._1028 or 1423759_._3_._peg_._141 or 1423759_._3_._peg_._2266 or 1423759_._3_._peg_._2333 or 1423759_._3_._peg_._411 or 1423759_._3_._peg_._653 or 1423759_._3_._peg_._669).
- K+ [extracellular] <-> K+ [cytosol]. Potassium uptake (EC 1.A.1.-.-), encoded by 1423759_._3_._peg_._1339.
- H2O [cytosol] + ATP [cytosol] + Ala-His [extracellular] -> ADP [cytosol] + Phosphate [cytosol] + H+ [cytosol] + Ala-His [cytosol]. oligopeptide-transporting ATPase (EC 3.6.3.23, 3.A.1.5.-), encoded by (1423759_._3_._peg_._1024 or 1423759_._3_._peg_._2337) or (1423759_._3_._peg_._1026 or 1423759_._3_._peg_._2335) or (1423759_._3_._peg_._1025 or 1423759_._3_._peg_._2336) or (1423759_._3_._peg_._1028 or 1423759_._3_._peg_._141 or 1423759_._3_._peg_._2266 or 1423759_._3_._peg_._2333 or 1423759_._3_._peg_._411 or 1423759_._3_._peg_._653 or 1423759_._3_._peg_._669).
- CO2 [extracellular] <-> CO2 [cytosol]. CO2 transporter via diffusion, no gene assigned.
- L-Tryptophan [extracellular] + H+ [extracellular] -> L-Tryptophan [cytosol] + H+ [cytosol]. L-tryptophan transport in via proton symport (EC 2.A.3.1.-), no gene assigned.
- CoA [extracellular] -> CoA [cytosol]. CoA transporter, no gene assigned.
- 2 H+ [extracellular] + Dephospho-CoA [extracellular] -> 2 H+ [cytosol] + Dephospho-CoA [cytosol]. Dephospho-CoA transporter, no gene assigned.
- NADP [extracellular] -> NADP [cytosol]. NADP transporter, no gene assigned.
- H2O [cytosol] + ATP [cytosol] + Spermidine [extracellular] -> ADP [cytosol] + Phosphate [cytosol] + H+ [cytosol] + Spermidine [cytosol]. spermidine transport via ABC system (EC 3.6.3.31), no gene assigned.
- Ca2+ [extracellular] + H+ [cytosol] -> Ca2+ [cytosol] + H+ [extracellular]. calcium transport in/out via proton antiporter (EC 2.A.19.-.-), no gene assigned.
- H2O [cytosol] + ATP [cytosol] + L-Valine [extracellular] -> ADP [cytosol] + Phosphate [cytosol] + H+ [cytosol] + L-Valine [cytosol]. nonpolar-amino-acid-transporting ATPase (EC 3.6.3.22), no gene assigned.
- H+ [extracellular] + Folate [extracellular] -> H+ [cytosol] + Folate [cytosol]. folate transport via proton simport, no gene assigned.
- Lanosterol [extracellular] -> Lanosterol [cytosol]. ATP-dependent permease AUS1, no gene assigned.
- Zn2+ [extracellular] + H+ [cytosol] + K+ [cytosol] -> Zn2+ [cytosol] + H+ [extracellular] + K+ [extracellular]. ZN2t4, no gene assigned.
- H2O [cytosol] + ATP [cytosol] + Heme [extracellular] -> ADP [cytosol] + Phosphate [cytosol] + Heme [cytosol] + H+ [cytosol]. Heme transport via ABC system, no gene assigned.
- H+ [extracellular] + ocdca [extracellular] -> H+ [cytosol] + ocdca [cytosol]. Octadecanoate transport via proton symport, no gene assigned.
- Sulfate [extracellular] + H+ [extracellular] -> Sulfate [cytosol] + H+ [cytosol]. sulfate transport in via proton symport (EC 2.A.53.-.-), no gene assigned.
- NAD [cytosol] + 2.8 H+ [extracellular] + 2-Demethylmenaquinol 8 [cytosol] -> NADH [cytosol] + 3.8 H+ [cytosol] + 2-Demethylmenaquinone 8 [cytosol]. NADH dehydrogenase (demethylmenaquinone-8 & 2.8 protons) (EC 1.6.5.3), no gene assigned.
- Menaquinone 7 [extracellular] -> Menaquinone 7 [cytosol]. Menaquinone transport, no gene assigned.
- H2O [cytosol] + ATP [cytosol] + L-Isoleucine [extracellular] -> ADP [cytosol] + Phosphate [cytosol] + H+ [cytosol] + L-Isoleucine [cytosol]. nonpolar-amino-acid-transporting ATPase (EC 3.6.3.22), no gene assigned.
- H2O [cytosol] + ATP [cytosol] + Cu2+ [extracellular] -> ADP [cytosol] + Phosphate [cytosol] + Cu2+ [cytosol] + H+ [cytosol]. Copper transport via ABC system, encoded by 1423759_._3_._peg_._1973 or 1423759_._3_._peg_._656 or 1423759_._3_._peg_._657.
- H2O [cytosol] + ATP [cytosol] + Cu2+ [cytosol] -> ADP [cytosol] + Phosphate [cytosol] + Cu2+ [extracellular] + H+ [cytosol]. Copper-transporting ATPase (EC 3.6.3.-, 3.6.3.4, 3.A.3.-.-), encoded by 1423759_._3_._peg_._1973 or 1423759_._3_._peg_._656 or 1423759_._3_._peg_._657.
- 2-Oxoglutarate [cytosol] + L-Malate [extracellular] <-> 2-Oxoglutarate [extracellular] + L-Malate [cytosol]. a-ketoglutarate/malate translocator, extracellular, encoded by 1423759_._3_._peg_._329.
- 2-Oxoglutarate [extracellular] + H+ [extracellular] <-> 2-Oxoglutarate [cytosol] + H+ [cytosol]. Transport of a-ketoglutarate, extracellular (EC 2.A.1.6.-), encoded by 1423759_._3_._peg_._1337.
- H2O [cytosol] + ATP [cytosol] + Mg [extracellular] -> ADP [cytosol] + Phosphate [cytosol] + H+ [cytosol] + Mg [cytosol]. Mg2+-importing ATPase (EC 3.6.3.2, 7.2.2.m), no gene assigned.
- Mg [cytosol] <-> Mg [extracellular]. magnesium transport in/out via permease (no H+) (EC 1.A.35.-.-), encoded by 1423759_._3_._peg_._635 or 1423759_._3_._peg_._957.

Genes: 1423759_._3_._peg_._422, 1423759_._3_._peg_._1491, 1423759_._3_._peg_._1493, 1423759_._3_._peg_._1973, 1423759_._3_._peg_._656, 1423759_._3_._peg_._657, 1423759_._3_._peg_._1024, 1423759_._3_._peg_._2337, 1423759_._3_._peg_._1026, 1423759_._3_._peg_._2335, 1423759_._3_._peg_._1025, 1423759_._3_._peg_._2336, 1423759_._3_._peg_._1028, 1423759_._3_._peg_._141, 1423759_._3_._peg_._2266, 1423759_._3_._peg_._2333, 1423759_._3_._peg_._411, 1423759_._3_._peg_._653, 1423759_._3_._peg_._669, 1423759_._3_._peg_._1557, 1423759_._3_._peg_._892, 1423759_._3_._peg_._2154, 1423759_._3_._peg_._372, 1423759_._3_._peg_._2260, 1423759_._3_._peg_._2262, 1423759_._3_._peg_._2261, 1423759_._3_._peg_._426, 1423759_._3_._peg_._428, 1423759_._3_._peg_._1878, 1423759_._3_._peg_._1849, 1423759_._3_._peg_._2047, 1423759_._3_._peg_._974, 1423759_._3_._peg_._977, 1423759_._3_._peg_._978, 1423759_._3_._peg_._979, 1423759_._3_._peg_._980, 1423759_._3_._peg_._981, 1423759_._3_._peg_._421, 1423759_._3_._peg_._758, 1423759_._3_._peg_._2279, 1423759_._3_._peg_._2129, 1423759_._3_._peg_._719, 1423759_._3_._peg_._1930, 1423759_._3_._peg_._28, 1423759_._3_._peg_._329, 1423759_._3_._peg_._405, 1423759_._3_._peg_._407, 1423759_._3_._peg_._408, 1423759_._3_._peg_._406, 1423759_._3_._peg_._303, 1423759_._3_._peg_._504, 1423759_._3_._peg_._2247, 1423759_._3_._peg_._2342, 1423759_._3_._peg_._2343, 1423759_._3_._peg_._635, 1423759_._3_._peg_._957, 1423759_._3_._peg_._580, 1423759_._3_._peg_._1337, 1423759_._3_._peg_._1639, 1423759_._3_._peg_._1971, 1423759_._3_._peg_._203, 1423759_._3_._peg_._1339, 1423759_._3_._peg_._2120, 1423759_._3_._peg_._343, 1423759_._3_._peg_._2122, 1423759_._3_._peg_._345, 1423759_._3_._peg_._1869, 1423759_._3_._peg_._2121